One subsystem of SRR9275493.asm1 (Gibbons-Lab/2021_microbiome_course_data), a genome-scale metabolic model of an organism or community that the file does not name: 3 reactions and 2 genes.
The model file names no subsystems; reactions are grouped by the subsystem or pathway that their identifiers have in BiGG, VMH, KEGG or MetaCyc, so a group may be only a fragment of its pathway.

1. Alpha-N-arabinofuranosidase
   Alpha-L-Arabinan (3 subunits) + 2 H2O -> 3 L-Arabinose  (extracellular space)
   Genes: k141_84_58
   MetaNetX MNXR95166

2. Arabinose reductase, EC 1.1.1.2, 1.1.1.21
   L-Arabinose + H+ + Nicotinamide adenine dinucleotide phosphate - reduced -> L Arabinitol + Nicotinamide adenine dinucleotide phosphate  (cytosol)
   Genes: k141_145_1
   MetaNetX MNXR95911

3. D-ribulokinase (D-ribulose), EC 2.7.1.16, 2.7.1.47
   ATP + D-Ribulose -> ADP + H+ + D-Ribulose 5-phosphate  (cytosol)
   Rhea 17601, 17602; KEGG R01526; MetaNetX MNXR103432

Genes: k141_84_58, k141_145_1

Subsystem: Pentose and glucuronate interconversions